One subsystem of AGORA2 Salmonella enterica subsp enterica serovar Paratyphi A str GZ9A00052, a genome-scale metabolic model of Salmonella enterica subsp enterica serovar Paratyphi A str GZ9A00052, version 2.01: 147 reactions and 24 genes (part 1 of 2).

- 14-methyl-hexa-decanoyl-ACP + CoA ⇌ acyl carrier protein + fa12coa,Anteiso-C17:0 CoA Anteisoheptadecanoyl-CoA in the cytosol. 14-methyl-hexa-decanoyl-ACP[acyl-carrier-protein] transferase (EC 2.3.1.180), encoded by GZSPA_RS14175. MetaNetX MNXR53361.
- 2-methylbutanoyl-CoA(4-) + acyl carrier protein ⇌ 2-methylbutanoyl-ACP,2-methylbutyryl-ACP + CoA in the cytosol. 2-methylbutanoyl-CoA[acyl-carrier-protein] transferase (EC 2.3.1.180), encoded by GZSPA_RS14175. MetaNetX MNXR53357.
- 12-methyl-tetra-decanoyl-ACP + CoA ⇌ acyl carrier protein + fa4coa,Anteiso-C15:0 CoA Anteisopentadecanoyl-CoA in the cytosol. 12-methyl-tetra-decanoyl-ACP[acyl-carrier-protein] transferase (EC 2.3.1.180), encoded by GZSPA_RS14175. MetaNetX MNXR53360.
- acyl carrier protein + isobutyryl-CoA(4-) ⇌ 2-methylpropionyl-ACP,isobutyryl-ACP + CoA in the cytosol. 2-methylpropionyl-CoA[acyl-carrier-protein] transferase (EC 2.3.1.180), encoded by GZSPA_RS14175. MetaNetX MNXR53359.
- 14-methyl-pentadecanoyl-ACP + CoA ⇌ acyl carrier protein + fa6coa,Iso-C16:0 CoA Isohexadecanoyl-CoA in the cytosol. 14-methyl-pentadecanoyl-ACP[acyl-carrier-protein] transferase (EC 2.3.1.180), encoded by GZSPA_RS14175. MetaNetX MNXR53365.
- 15-methyl-hexa-decanoyl-ACP + CoA ⇌ acyl carrier protein + fa11coa, Iso-C17:0 CoA Isoheptadecanoyl-CoA in the cytosol. 15-methyl-hexa-decanoyl-ACP[acyl-carrier-protein] transferase (EC 2.3.1.180), encoded by GZSPA_RS14175. MetaNetX MNXR53363.
- 13-methyl-tetra-decanoyl-ACP + CoA ⇌ acyl carrier protein + fa3coa,Iso-C15:0 CoA Isopentadecanoyl-CoA in the cytosol. 13-methyl-tetra-decanoyl-ACP[acyl-carrier-protein] transferase (EC 2.3.1.180), encoded by GZSPA_RS14175. MetaNetX MNXR53362.
- 12-methyl-tridecanoyl-ACP + CoA ⇌ acyl carrier protein + fa1coa,Iso-C14:0 CoA Isotetradecanoyl-CoA in the cytosol. 12-methyl-tridecanoyl-ACP[acyl-carrier-protein] transferase (EC 2.3.1.180), encoded by GZSPA_RS14175. MetaNetX MNXR53364.
- acyl carrier protein + Isovaleryl-CoA ⇌ 3-methylbutanoyl-ACP,isovaleryl-ACP + CoA in the cytosol. 3-methylbutanoyl-CoA[acyl-carrier-protein] transferase (EC 2.3.1.180), encoded by GZSPA_RS14175. MetaNetX MNXR53358.
- CoA + Palmitoyl-ACP (n-C16:0ACP) ⇌ acyl carrier protein + Palmitoyl-CoA (n-C16:0CoA) in the cytosol. hexadecanoyl-ACP[acyl-carrier-protein] transferase (EC 2.3.1.180), encoded by GZSPA_RS14175. MetaNetX MNXR78083.
- CoA + Octadecanoyl-ACP (n-C18:0ACP) ⇌ acyl carrier protein + Stearoyl-CoA (n-C18:0CoA) in the cytosol. stearyl-ACP[acyl-carrier-protein] transferase (EC 2.3.1.180), encoded by GZSPA_RS14175. MetaNetX MNXR53368.
- CoA + Myristoyl-ACP (n-C14:0ACP) ⇌ acyl carrier protein + Tetradecanoyl-CoA (n-C14:0CoA) in the cytosol. tetradecanoyl-ACP[acyl-carrier-protein] transferase (EC 2.3.1.180), encoded by GZSPA_RS14175. MetaNetX MNXR53366.
- 1-tetradecanoyl-sn-glycerol 3-phosphate + Tetradecanoyl-CoA (n-C14:0CoA) → CoA + 1,2-ditetradecanoyl-sn-glycerol 3-phosphate in the cytosol. myristoyl-1-acylglycerol-3-phosphate O-acyltransferase (EC 2.3.1.51), encoded by GZSPA_RS20555. MetaNetX MNXR94333.
- CTP + H+ + 1,2-ditetradecanoyl-sn-glycerol 3-phosphate → CDP-1,2-ditetradecanoylglycerol + Diphosphate in the cytosol. CDP-diacylglycerol synthetase (n-C14:0) (EC 2.7.7.41), encoded by GZSPA_RS07800. MetaNetX MNXR82152.
- CDP-1,2-ditetradecanoylglycerol + H2O → CMP + 2 H+ + 1,2-ditetradecanoyl-sn-glycerol 3-phosphate in the cytosol. CDP-Diacylglycerol pyrophostatase (n-C14:0) (EC 3.6.1.26), encoded by GZSPA_RS24650. MetaNetX MNXR81884.
- CDP-1,2-ditetradecanoylglycerol + Glycerol 3-phosphate → CMP + H+ + Phosphatidylglycerophosphate (ditetradecanoyl, n-C14:0) in the cytosol. Phosphatidylglycerol synthase (n-C14:0) (EC 2.7.8.5), encoded by GZSPA_RS10890. MetaNetX MNXR69693.
- H2O + Phosphatidylglycerophosphate (ditetradecanoyl, n-C14:0) → Phosphatidylglycerol (ditetradecanoyl, n-C14:0) + phosphate in the cytosol. phosphatidylglycerol phosphate phosphatase (n-C14:0) (EC 3.1.3.27), encoded by GZSPA_RS17120 or GZSPA_RS11965. MetaNetX MNXR94243.
- 2 Phosphatidylglycerol (ditetradecanoyl, n-C14:0) ⇌ cardiolipin (tetratetradecanoyl, n-C14:0) + Glycerol in the cytosol. myristoyl-cardiolipin synthase (EC 2.7.8.-), encoded by GZSPA_RS15485 or GZSPA_RS11825. MetaNetX MNXR94338.
- 2 Phosphatidylglycerol (dihexadecanoyl, n-C16:0) ⇌ cardiolipin (tetrahexadecanoyl, n-C16:0) + Glycerol in the cytosol. palmitoyl-cardiolipin synthase (EC 2.7.8.-), encoded by GZSPA_RS15485 or GZSPA_RS11825. MetaNetX MNXR80553.
- 2 Phosphatidylglycerol (dioctadecanoyl, n-C18:0) ⇌ cardiolipin (tetraoctadecanoyl, n-C18:0) + Glycerol in the cytosol. stearoyl-cardiolipin synthase (EC 2.7.8.-), encoded by GZSPA_RS15485 or GZSPA_RS11825. MetaNetX MNXR80555.
- 2 Phosphatidylglycerol (12-methyl-tetradecanoyl, anteiso-C15) ⇌ cardiolipin (12-methyl-tetradecanoyl, anteiso-C15) + Glycerol in the cytosol. anteisopentadecanoyl-cardiolipin synthase (EC 2.7.8.-), encoded by GZSPA_RS15485 or GZSPA_RS11825. MetaNetX MNXR80560.
- 2 Phosphatidylglycerol (14-methyl-hexadecanoyl, anteiso-C17) ⇌ cardiolipin (14-methyl-hexadecanoyl, anteiso-C17) + Glycerol in the cytosol. anteisoheptadecanoyl-cardiolipin synthase (EC 2.7.8.-), encoded by GZSPA_RS11825 or GZSPA_RS15485. MetaNetX MNXR80557.
- 2 Phosphatidylglycerol (12-methyltridecanoyl, iso-C14) ⇌ cardiolipin (12-methyl-tridecanoyl, iso-C14) + Glycerol in the cytosol. isotetradecanoyl-cardiolipin synthase (EC 2.7.8.-), encoded by GZSPA_RS11825 or GZSPA_RS15485. MetaNetX MNXR80558.
- 2 Phosphatidylglycerol (13-methyltetradecanoyl, iso-C15) ⇌ cardiolipin (13-methyl-tetradecanoyl, iso-C15) + Glycerol in the cytosol. isopentadecanoyl-cardiolipin synthase (EC 2.7.8.-), encoded by GZSPA_RS15485 or GZSPA_RS11825. MetaNetX MNXR80559.
- 2 Phosphatidylglycerol (14-methylpentadecanoyl, iso-C16) ⇌ cardiolipin (14-methyl-pentadecanoyl, iso-C16) + Glycerol in the cytosol. isohexadecanoyl-cardiolipin synthase (EC 2.7.8.-), encoded by GZSPA_RS11825 or GZSPA_RS15485. MetaNetX MNXR80561.
- 2 Phosphatidylglycerol (15-methyl-hexadecanoyl, iso-C17) ⇌ cardiolipin (15-methyl-hexadecanoyl, iso-C17) + Glycerol in the cytosol. isoheptadecanoyl-cardiolipin synthase (EC 2.7.8.-), encoded by GZSPA_RS15485 or GZSPA_RS11825. MetaNetX MNXR80556.
- Glycerol + NAD+ → glycerone + H+ + NADH in the cytosol. Glycerol dehydrogenase (EC 1.1.1.6), encoded by GZSPA_RS16330 or GZSPA_RS24855. MetaNetX MNXR69172.
- ATP + Glycerol → ADP + Glycerol 3-phosphate + H+ in the cytosol. Glycerol Kinase (EC 2.7.1.30), encoded by GZSPA_RS24740. Rhea 21647; KEGG R00847; MetaNetX MNXR100348.
- Dodecanoyl-ACP (n-C12:0ACP) + Glycerol 3-phosphate → 1-acyl-sn-glycerol 3-phosphate(2-) + acyl carrier protein in the cytosol. glycerol-3-phosphate acyltransferase (C12:0) (EC 2.3.1.15), encoded by GZSPA_RS25250 or (GZSPA_RS20725 and GZSPA_RS14185). MetaNetX MNXR55513.
- 1-acyl-sn-glycerol 3-phosphate(2-) + Dodecanoyl-ACP (n-C12:0ACP) → acyl carrier protein + 1,2-didodecanoyl-sn-glycerol 3-phosphate in the cytosol. 1-tetradecanoyl-sn-glycerol 3-phosphate O-acyltransferase (n-C12:0) (EC 2.3.1.51), encoded by GZSPA_RS20555. MetaNetX MNXR68311.
- CTP + H+ + 1,2-didodecanoyl-sn-glycerol 3-phosphate → CDP-1,2-didodecanoylglycerol + Diphosphate in the cytosol. CDP-diacylglycerol synthetase (n-C12:0) (EC 2.7.7.41), encoded by GZSPA_RS07800. MetaNetX MNXR68647.
- CDP-1,2-didodecanoylglycerol + H2O → CMP + 2 H+ + 1,2-didodecanoyl-sn-glycerol 3-phosphate in the cytosol. CDP-Diacylglycerol pyrophostatase (n-C12:0) (EC 3.6.1.26), encoded by GZSPA_RS24650. MetaNetX MNXR68488.
- CDP-1,2-didodecanoylglycerol + Glycerol 3-phosphate → CMP + H+ + Phosphatidylglycerophosphate (didodecanoyl, n-C12:0) in the cytosol. Phosphatidylglycerol synthase (n-C12:0) (EC 2.7.8.5), encoded by GZSPA_RS10890. MetaNetX MNXR69692.
- H2O + Phosphatidylglycerophosphate (didodecanoyl, n-C12:0) → Phosphatidylglycerol (didodecanoyl, n-C12:0) + phosphate in the cytosol. phosphatidylglycerol phosphate phosphatase (n-C14:0) (EC 3.1.3.27), encoded by GZSPA_RS17120 or GZSPA_RS11965. MetaNetX MNXR69680.
- CDP-1,2-didodecanoylglycerol + L-serine → CMP + H+ + phosphatidylserine (didodecanoyl, n-C12:0) in the cytosol. Phosphatidylserine syntase (n-C12:0) (EC 2.7.8.8), encoded by GZSPA_RS07950. MetaNetX MNXR69812.
- H+ + phosphatidylserine (didodecanoyl, n-C12:0) → CO2 + phosphatidylethanolamine (didodecanoyl, n-C12:0) in the cytosol. Phosphatidylserine decarboxylase (n-C12:0) (EC 4.1.1.65), encoded by GZSPA_RS25785. MetaNetX MNXR84034.
- Glycerol 3-phosphate + Myristoyl-ACP (n-C14:0ACP) → 1-tetradecanoyl-sn-glycerol 3-phosphate + acyl carrier protein in the cytosol. glycerol-3-phosphate acyltransferase (C14:0) (EC 2.3.1.15), encoded by GZSPA_RS25250 or (GZSPA_RS20725 and GZSPA_RS14185). MetaNetX MNXR69065.
- 1-tetradecanoyl-sn-glycerol 3-phosphate + Myristoyl-ACP (n-C14:0ACP) → acyl carrier protein + 1,2-ditetradecanoyl-sn-glycerol 3-phosphate in the cytosol. 1-tetradecanoyl-sn-glycerol 3-phosphate O-acyltransferase (n-C14:0) (EC 2.3.1.51), encoded by GZSPA_RS20555. MetaNetX MNXR81582.
- Glycerol 3-phosphate + cis-tetradec-7-enoyl-[acyl-carrier protein] (n-C14:1) → 1-tetradec-7-enoyl-sn-glycerol 3-phosphate + acyl carrier protein in the cytosol. glycerol-3-phosphate acyltransferase (C14:1) (EC 2.3.1.15), encoded by GZSPA_RS25250 or (GZSPA_RS14185 and GZSPA_RS20725). MetaNetX MNXR69066.
- 1-tetradec-7-enoyl-sn-glycerol 3-phosphate + cis-tetradec-7-enoyl-[acyl-carrier protein] (n-C14:1) → acyl carrier protein + 1,2-ditetradec-7-enoyl-sn-glycerol 3-phosphate in the cytosol. 1-tetradec-7-enoyl-sn-glycerol 3-phosphate O-acyltransferase (n-C14:1) (EC 2.3.1.51), encoded by GZSPA_RS20555. MetaNetX MNXR68313.
- CTP + H+ + 1,2-ditetradec-7-enoyl-sn-glycerol 3-phosphate → CDP-1,2-ditetradec-7-enoylglycerol + Diphosphate in the cytosol. CDP-diacylglycerol synthetase (n-C14:1) (EC 2.7.7.41), encoded by GZSPA_RS07800. MetaNetX MNXR68649.
- CDP-1,2-ditetradec-7-enoylglycerol + H2O → CMP + 2 H+ + 1,2-ditetradec-7-enoyl-sn-glycerol 3-phosphate in the cytosol. CDP-Diacylglycerol pyrophostatase (n-C14:1) (EC 3.6.1.26), encoded by GZSPA_RS24650. MetaNetX MNXR68490.
- CDP-1,2-ditetradec-7-enoylglycerol + Glycerol 3-phosphate → CMP + H+ + Phosphatidylglycerophosphate (ditetradec-7-enoyl, n-C14:1) in the cytosol. Phosphatidylglycerol synthase (n-C14:1) (EC 2.7.8.5), encoded by GZSPA_RS10890. MetaNetX MNXR69694.
- H2O + Phosphatidylglycerophosphate (ditetradec-7-enoyl, n-C14:1) → Phosphatidylglycerol (ditetradec-7-enoyl, n-C14:1) + phosphate in the cytosol. phosphatidylglycerol phosphate phosphatase (n-C14:1) (EC 3.1.3.27), encoded by GZSPA_RS17120 or GZSPA_RS11965. MetaNetX MNXR94244.
- CDP-1,2-ditetradec-7-enoylglycerol + L-serine → CMP + H+ + phosphatidylserine (ditetradec-7-enoyl, n-C14:1) in the cytosol. Phosphatidylserine syntase (n-C14:1) (EC 2.7.8.8), encoded by GZSPA_RS07950. MetaNetX MNXR69814.
- H+ + phosphatidylserine (ditetradec-7-enoyl, n-C14:1) → CO2 + phosphatidylethanolamine (ditetradec-7-enoyl, n-C14:1) in the cytosol. Phosphatidylserine decarboxylase (n-C14:1) (EC 4.1.1.65), encoded by GZSPA_RS25785. MetaNetX MNXR94266.
- Glycerol 3-phosphate + Palmitoyl-ACP (n-C16:0ACP) → 1-hexadecanoyl-sn-glycerol 3-phosphate + acyl carrier protein in the cytosol. glycerol-3-phosphate acyltransferase (C16:0) (EC 2.3.1.15), encoded by GZSPA_RS25250 or (GZSPA_RS20725 and GZSPA_RS14185). MetaNetX MNXR69067.
- 1-hexadecanoyl-sn-glycerol 3-phosphate + Palmitoyl-CoA (n-C16:0CoA) → CoA + 1,2-dihexadecanoyl-sn-glycerol 3-phosphate in the cytosol. palmitoyl-1-acylglycerol-3-phosphate O-acyltransferase (EC 2.3.1.51), encoded by GZSPA_RS20555. MetaNetX MNXR94332.
- CTP + H+ + 1,2-dihexadecanoyl-sn-glycerol 3-phosphate → CDP-1,2-dihexadecanoylglycerol + Diphosphate in the cytosol. CDP-diacylglycerol synthetase (n-C16:0) (EC 2.7.7.41), encoded by GZSPA_RS07800. MetaNetX MNXR82153.
- CDP-1,2-dihexadecanoylglycerol + H2O → CMP + 2 H+ + 1,2-dihexadecanoyl-sn-glycerol 3-phosphate in the cytosol. CDP-Diacylglycerol pyrophostatase (n-C16:0) (EC 3.6.1.26), encoded by GZSPA_RS24650. MetaNetX MNXR81885.
- CDP-1,2-dihexadecanoylglycerol + Glycerol 3-phosphate → CMP + H+ + Phosphatidylglycerophosphate (dihexadecanoyl, n-C16:0) in the cytosol. Phosphatidylglycerol synthase (n-C16:0) (EC 2.7.8.5), encoded by GZSPA_RS10890. MetaNetX MNXR69695.
- H2O + Phosphatidylglycerophosphate (dihexadecanoyl, n-C16:0) → Phosphatidylglycerol (dihexadecanoyl, n-C16:0) + phosphate in the cytosol. phosphatidylglycerol phosphate phosphatase (n-C16:0) (EC 3.1.3.27), encoded by GZSPA_RS17120 or GZSPA_RS11965. MetaNetX MNXR69683.
- CDP-1,2-dihexadecanoylglycerol + L-serine → CMP + H+ + phosphatidylserine (dihexadecanoyl, n-C16:0) in the cytosol. Phosphatidylserine syntase (n-C16:0) (EC 2.7.8.8), encoded by GZSPA_RS07950. MetaNetX MNXR69815.
- H+ + phosphatidylserine (dihexadecanoyl, n-C16:0) → CO2 + phosphatidylethanolamine (dihexadecanoyl, n-C16:0) in the cytosol. Phosphatidylserine decarboxylase (n-C16:0) (EC 4.1.1.65), encoded by GZSPA_RS25785. MetaNetX MNXR69804.
- 1-hexadecanoyl-sn-glycerol 3-phosphate + Palmitoyl-ACP (n-C16:0ACP) → acyl carrier protein + 1,2-dihexadecanoyl-sn-glycerol 3-phosphate in the cytosol. 1-hexadecanoyl-sn-glycerol 3-phosphate O-acyltransferase (n-C16:0) (EC 2.3.1.51), encoded by GZSPA_RS20555. MetaNetX MNXR81583.
- Glycerol 3-phosphate + cis-hexadec-9-enoyl-[acyl-carrier protein] (n-C16:1) → 1-hexadec-9-enoyl-sn-glycerol 3-phosphate + acyl carrier protein in the cytosol. glycerol-3-phosphate acyltransferase (C16:1) (EC 2.3.1.15), encoded by GZSPA_RS25250 or (GZSPA_RS20725 and GZSPA_RS14185). MetaNetX MNXR82925.
- 1-hexadec-9-enoyl-sn-glycerol 3-phosphate + cis-hexadec-9-enoyl-[acyl-carrier protein] (n-C16:1) → acyl carrier protein + 1,2-dihexadec-9-enoyl-sn-glycerol 3-phosphate in the cytosol. 1-hexadec-7-enoyl-sn-glycerol 3-phosphate O-acyltransferase (n-C16:1) (EC 2.3.1.51), encoded by GZSPA_RS20555. MetaNetX MNXR81585.
- CTP + H+ + 1,2-dihexadec-9-enoyl-sn-glycerol 3-phosphate → CDP-1,2-dihexadec-9-enoylglycerol + Diphosphate in the cytosol. CDP-diacylglycerol synthetase (n-C16:1) (EC 2.7.7.41), encoded by GZSPA_RS07800. MetaNetX MNXR68652.
- CDP-1,2-dihexadec-9-enoylglycerol + H2O → CMP + 2 H+ + 1,2-dihexadec-9-enoyl-sn-glycerol 3-phosphate in the cytosol. CDP-Diacylglycerol pyrophostatase (n-C16:1) (EC 3.6.1.26), encoded by GZSPA_RS24650. MetaNetX MNXR68493.
- CDP-1,2-dihexadec-9-enoylglycerol + Glycerol 3-phosphate → CMP + H+ + Phosphatidylglycerophosphate (dihexadec-9-enoyl, n-C16:1) in the cytosol. Phosphatidylglycerol synthase (n-C16:1) (EC 2.7.8.5), encoded by GZSPA_RS10890. MetaNetX MNXR69697.
- H2O + Phosphatidylglycerophosphate (dihexadec-9-enoyl, n-C16:1) → Phosphatidylglycerol (dihexadec-9-enoyl, n-C16:1) + phosphate in the cytosol. phosphatidylglycerol phosphate phosphatase (n-C16:1) (EC 3.1.3.27), encoded by GZSPA_RS17120 or GZSPA_RS11965. MetaNetX MNXR69685.
- CDP-1,2-dihexadec-9-enoylglycerol + L-serine → CMP + H+ + phosphatidylserine (dihexadec-9-enoyl, n-C16:1) in the cytosol. Phosphatidylserine syntase (n-C16:1) (EC 2.7.8.8), encoded by GZSPA_RS07950. MetaNetX MNXR69816.
- H+ + phosphatidylserine (dihexadec-9-enoyl, n-C16:1) → CO2 + phosphatidylethanolamine (dihexadec-9enoyl, n-C16:1) in the cytosol. Phosphatidylserine decarboxylase (n-C16:1) (EC 4.1.1.65), encoded by GZSPA_RS25785. MetaNetX MNXR84036.
- Glycerol 3-phosphate + Octadecanoyl-ACP (n-C18:0ACP) → 1-octadecanoyl-sn-glycerol 3-phosphate + acyl carrier protein in the cytosol. glycerol-3-phosphate acyltransferase (C18:0) (EC 2.3.1.15), encoded by GZSPA_RS25250 or (GZSPA_RS14185 and GZSPA_RS20725). MetaNetX MNXR82926.
- 1-octadecanoyl-sn-glycerol 3-phosphate + Stearoyl-CoA (n-C18:0CoA) → CoA + 1,2-dioctadecanoyl-sn-glycerol 3-phosphate in the cytosol. stearoyl-1-acylglycerol-3-phosphate O-acyltransferase (EC 2.3.1.51), encoded by GZSPA_RS20555. MetaNetX MNXR94334.
- CTP + H+ + 1,2-dioctadecanoyl-sn-glycerol 3-phosphate → CDP-1,2-dioctadecanoylglycerol + Diphosphate in the cytosol. CDP-diacylglycerol synthetase (n-C18:0) (EC 2.7.7.41), encoded by GZSPA_RS07800. MetaNetX MNXR82154.
- CDP-1,2-dioctadecanoylglycerol + H2O → CMP + 2 H+ + 1,2-dioctadecanoyl-sn-glycerol 3-phosphate in the cytosol. CDP-Diacylglycerol pyrophostatase (n-C18:0) (EC 3.6.1.26), encoded by GZSPA_RS24650. MetaNetX MNXR81886.
- CDP-1,2-dioctadecanoylglycerol + Glycerol 3-phosphate → CMP + H+ + Phosphatidylglycerophosphate (dioctadecanoyl, n-C18:0) in the cytosol. Phosphatidylglycerol synthase (n-C18:0) (EC 2.7.8.5), encoded by GZSPA_RS10890. MetaNetX MNXR69698.
- H2O + Phosphatidylglycerophosphate (dioctadecanoyl, n-C18:0) → Phosphatidylglycerol (dioctadecanoyl, n-C18:0) + phosphate in the cytosol. phosphatidylglycerol phosphate phosphatase (n-C18:0) (EC 3.1.3.27), encoded by GZSPA_RS17120 or GZSPA_RS11965. MetaNetX MNXR69686.
- CDP-1,2-dioctadecanoylglycerol + L-serine → CMP + H+ + phosphatidylserine (dioctadecanoyl, n-C18:0) in the cytosol. Phosphatidylserine syntase (n-C18:0) (EC 2.7.8.8), encoded by GZSPA_RS07950. MetaNetX MNXR69817.
- H+ + phosphatidylserine (dioctadecanoyl, n-C18:0) → CO2 + phosphatidylethanolamine (dioctadecanoyl, n-C18:0) in the cytosol. Phosphatidylserine decarboxylase (n-C18:0) (EC 4.1.1.65), encoded by GZSPA_RS25785. MetaNetX MNXR69806.
- 1-octadecanoyl-sn-glycerol 3-phosphate + Octadecanoyl-ACP (n-C18:0ACP) → acyl carrier protein + 1,2-dioctadecanoyl-sn-glycerol 3-phosphate in the cytosol. 1-octadecanoyl-sn-glycerol 3-phosphate O-acyltransferase (n-C18:0) (EC 2.3.1.51), encoded by GZSPA_RS20555. MetaNetX MNXR81586.
- Glycerol 3-phosphate + cis-octadec-11-enoyl-[acyl-carrier protein] (n-C18:1) → 1-octadec-11-enoyl-sn-glycerol 3-phosphate + acyl carrier protein in the cytosol. glycerol-3-phosphate acyltransferase (C18:1) (EC 2.3.1.15), encoded by GZSPA_RS25250 or (GZSPA_RS20725 and GZSPA_RS14185). MetaNetX MNXR82928.
- 1-octadec-11-enoyl-sn-glycerol 3-phosphate + cis-octadec-11-enoyl-[acyl-carrier protein] (n-C18:1) → acyl carrier protein + 1,2-dioctadec-11-enoyl-sn-glycerol 3-phosphate in the cytosol. 1-octadec-7-enoyl-sn-glycerol 3-phosphate O-acyltransferase (n-C18:1) (EC 2.3.1.51), encoded by GZSPA_RS20555. MetaNetX MNXR81588.
- CTP + H+ + 1,2-dioctadec-11-enoyl-sn-glycerol 3-phosphate → CDP-1,2-dioctadec-11-enoylglycerol + Diphosphate in the cytosol. CDP-diacylglycerol synthetase (n-C18:1) (EC 2.7.7.41), encoded by GZSPA_RS07800. MetaNetX MNXR68654.
- CDP-1,2-dioctadec-11-enoylglycerol + H2O → CMP + 2 H+ + 1,2-dioctadec-11-enoyl-sn-glycerol 3-phosphate in the cytosol. CDP-Diacylglycerol pyrophostatase (n-C18:1) (EC 3.6.1.26), encoded by GZSPA_RS24650. MetaNetX MNXR68495.
- CDP-1,2-dioctadec-11-enoylglycerol + Glycerol 3-phosphate → CMP + H+ + Phosphatidylglycerophosphate (dioctadec-11-enoyl, n-C18:1) in the cytosol. Phosphatidylglycerol synthase (n-C18:1) (EC 2.7.8.5), encoded by GZSPA_RS10890. MetaNetX MNXR69699.
- H2O + Phosphatidylglycerophosphate (dioctadec-11-enoyl, n-C18:1) → Phosphatidylglycerol (dioctadec-11-enoyl, n-C18:1) + phosphate in the cytosol. phosphatidylglycerol phosphate phosphatase (n-C18:1) (EC 3.1.3.27), encoded by GZSPA_RS17120 or GZSPA_RS11965. MetaNetX MNXR69687.
- CDP-1,2-dioctadec-11-enoylglycerol + L-serine → CMP + H+ + phosphatidylserine (dioctadec-11-enoyl, n-C18:1) in the cytosol. Phosphatidylserine syntase (n-C18:1) (EC 2.7.8.8), encoded by GZSPA_RS07950. MetaNetX MNXR69818.

Subsystem: Glycerophospholipid metabolism